One subsystem of metacyc_16_0_correct_with_REVERSE (sthiele/pyasp), a genome-scale metabolic model of an organism or community that the file does not name: 4 reactions.
The model file names no subsystems; reactions are grouped by the subsystem or pathway that their identifiers have in BiGG, VMH, KEGG or MetaCyc, so a group may be only a fragment of its pathway.

- L-arabinose: C5H10O5 + NAD+: C21H26N7O14P2 <-> NADH: C21H27N7O14P2 + L-arabinono-1,4-lactone: C5H8O5 + H+: H in the CCO-CYTOSOL. L-Arabinose:NAD+ 1-oxidoreductase, no gene assigned.
- L-gulono-1,4-lactone: C6H10O6 + NADP+: C21H25N7O17P3 <-> D-glucuronolactone: C6H8O6 + NADPH: C21H26N7O17P3 + H+: H in the CCO-CYTOSOL. L-Gulono-1,4-lactone:NADP+ 1-oxidoreductase, no gene assigned.
- L-ascorbate: C6H7O6 + oxygen: O2 + H2O: H2O <-> 2 H+: H + L-threonate: C4H7O5 + oxalate: C2O4 in the CCO-CYTOSOL. Ascorbate:oxygen 2,3-oxidoreductase (bond-cleaving), no gene assigned.
- GDP-L-gulose: C16H23N5O16P2 <-> GDP-L-galactose: C16H23N5O16P2 in the CCO-CYTOSOL. GDPmannose 3,5-epimerase, no gene assigned.

Subsystem: Ascorbate and aldarate metabolism